AGORA2 Bacillus cereus BAG5X1 1: genome-scale metabolic model of Bacillus cereus BAG5X1 1 (version 2.01)
AGORA2 reconstructs the metabolism of human-associated microbes: drafts from KBase/ModelSEED refined with the DEMETER pipeline (Heinken et al. 2023, PMID 36658342).

The model has 1973 reactions, 1772 metabolites and 1767 genes. Metabolites by compartment: cytosol 1593, extracellular space 179.

Subsystems (reactions, genes):
- Glycerophospholipid metabolism: 202, 85
- Exchange/demand reaction: 198, 133
- Transport, extracellular: 182, 241
- Fatty acid synthesis: 153, 44
- Cell wall biosynthesis: 79, 69
- Nucleotide interconversion: 77, 73
- Arginine and proline metabolism: 47, 75
- Valine, leucine, and isoleucine metabolism: 46, 57
- Xenobiotics metabolism: 38, 49
- Methionine and cysteine metabolism: 37, 75
- Glycolysis/gluconeogenesis: 36, 75
- Folate metabolism: 29, 41
- Ubiquinone and other terpenoid-quinone biosynthesis: 26, 14
- Citric acid cycle: 25, 29
- Glycine, serine, alanine, and threonine metabolism: 24, 39
- Pyruvate metabolism: 23, 49
- Starch and sucrose metabolism: 23, 20
- Pyrimidine catabolism: 21, 33
- Pyrimidine synthesis: 21, 23
- Pentose phosphate pathway: 21, 35
- Biotin metabolism: 20, 16
- Tryptophan metabolism: 20, 44
- Reactions with no subsystem: 20, 62
- Histidine metabolism: 19, 34
- Peptide metabolism: 19, 10
- Miscellaneous: 19, 53
- Flavonoid, isoflavonoid, and polyphenol metabolism: 19, 25
- Thiamine metabolism: 18, 26
- NAD metabolism: 18, 29
- Terpenoid backbone biosynthesis: 18, 17
- Lysine metabolism: 17, 32
- Phenylalanine metabolism: 17, 37
- Purine catabolism: 16, 31
- Glutamate metabolism: 16, 29
- Aminosugar metabolism: 16, 32
- Fructose and mannose metabolism: 16, 29
- Pentose and glucuronate interconversions: 15, 26
- Propanoate metabolism: 15, 41
- Fatty acid oxidation: 15, 31
- Alanine and aspartate metabolism: 15, 35
- Glyoxylate and dicarboxylate metabolism: 13, 27
- Vitamin B2 metabolism: 13, 15
- CoA synthesis: 12, 15
- Butanoate metabolism: 12, 18
- Vitamin B12 metabolism: 11, 5
- Sulfur metabolism: 11, 26
- Purine synthesis: 11, 13
- Vitamin B6 metabolism: 10, 11
- Urea cycle: 10, 19
- Heme synthesis: 10, 14
- Tyrosine metabolism: 9, 41
- Beta-alanine metabolism: 9, 26
- Plant polysaccharide degradation: 8, 6
- Drug metabolism: 8, 8
- Glutathione metabolism: 8, 13
- Galactose metabolism: 7, 25
- Aminobenzoate degradation: 6, 16
- Nitrogen metabolism: 6, 5
- Methane metabolism: 5, 4
- Nucleotide sugar metabolism: 5, 13
- Tetrahydrobiopterin metabolism: 5, 7
- Cholesterol metabolism: 5, 8
- O-glycan degradation: 5, 3
- Inositol phosphate metabolism: 5, 4
- Naphthalene degradation: 5, 5
- Unassigned: 5, 10
- Caffeine metabolism: 4, 1
- Nucleotide salvage pathway: 4, 7
- Sphingolipid metabolism: 4, 6
- N-glycan degradation: 4, 3
- Phenylpropanoid biosynthesis: 4, 2
- Bile acid metabolism: 4, 19
- Squalene and cholesterol synthesis: 4, 7
- Ascorbate and aldarate metabolism: 4, 7
- Vitamin A metabolism: 4, 10
- Selenoamino acid metabolism: 4, 21
- Benzoate degradation: 3, 3
- Zeatin biosynthesis: 3, 3
- Fluorobenzoate degradation: 3, 1
- Geraniol degradation: 3, 8
- Fatty acid biosynthesis: 3, 2
- ROS detoxification: 3, 18
- Polycyclic aromatic hydrocarbon degradation: 2, 1
- D-Arginine and D-ornithine metabolism: 2, 2
- Toluene degradation: 2, 3
- Carbon fixation pathways in prokaryotes: 2, 12
- Steroid metabolism: 2, 3
- Tropane, piperidine and pyridine alkaloid biosynthesis: 2, 2
- Atrazine degradation: 2, 4
- Oxidative phosphorylation: 2, 6
- Nicotine degradation: 2, 2
- tRNA Charging: 2, 3
- Biosynthesis of siderophore group nonribosomal peptides: 2, 16
- Lipopolysaccharide biosynthesis: 2, 4
- Taurine and hypotaurine metabolism: 2, 5
- Histone phosphorylation: 2, 4
- Limonene and pinene degradation: 2, 4
- Bile acid synthesis: 2, 9
- Others: 2, 4
- Glycine, serine and threonine metabolism: 1, 1
- Phosphonate and phosphinate metabolism: 1, 1
- Indole alkaloid biosynthesis: 1, 1
- C5-branched dibasic acid metabolism: 1, 1
- Arachidonic acid metabolism: 1, 1
- Primary amine metabolism: 1, 2
- Cyanoamino acid metabolism: 1, 4
- Aminophosphonate metabolism: 1, 2
- Lipoate metabolism: 1, 1
- Carbon fixation in photosynthetic organisms: 1, 1
- Isoquinoline alkaloid biosynthesis: 1, 1